Intestinimonas_butyriciproducens_ER1_SEED_model (LuisSoares/MMinte): D-Glutamine and D-glutamate metabolism
Organism: Intestinimonas butyriciproducens
4 reactions and 5 genes.
The model file names no subsystems; reactions are grouped by the subsystem or pathway that their identifiers have in BiGG, VMH, KEGG or MetaCyc, so a group may be only a fragment of its pathway.

1. UDP-N-acetylmuramate:L-alanine ligase (ADP-forming), EC 6.3.2.8
   ATP + L-Alanine + UDP-MurNAc => ADP + Phosphate + H+ + UDP-N-acetylmuramoyl-L-alanine  (cytosol_0)
   Genes: fig|1297617.3.peg.208

2. UDP-N-acetylmuramoyl-L-alanine:D-glutamate ligase(ADP-forming), EC 6.3.2.9
   ATP + D-Glutamate + UDP-N-acetylmuramoyl-L-alanine => ADP + Phosphate + H+ + UDP-N-acetylmuramoyl-L-alanyl-D-glutamate  (cytosol_0)
   Genes: fig|1297617.3.peg.571

3. glutamate racemase, EC 5.1.1.3
   L-Glutamate <=> D-Glutamate  (cytosol_0)
   Genes: fig|1297617.3.peg.478 or fig|1297617.3.peg.746

4. D glutamate hydro lyase cyclizing 5 oxo D proline forming, EC 4.2.1.48
   D-Glutamate <=> H2O + 5-Oxo-D-proline  (cytosol_0)
   Genes: fig|1297617.3.peg.823